lane122s000607_bin.3.o (franciscozorrilla/soil_auxo): Pentose phosphate pathway
Organism: an organism or community that the file does not name
5 reactions and 5 genes.
The model file names no subsystems; reactions are grouped by the subsystem or pathway that their identifiers have in BiGG, VMH, KEGG or MetaCyc, so a group may be only a fragment of its pathway.

reaction | equation | compartment | EC | gene rule | PMID
Glucose 6-phosphate dehydrogenase | D-Glucose 6-phosphate + NADP+ ⇌ 6-phospho-D-glucono-1,5-lactone + H+ + NADPH | cytosol | 1.1.1.363, 1.1.1.49 | k141_560404_flag_1_multi_2_0000_len_3421_2 | -
6-phosphogluconolactonase | 6-phospho-D-glucono-1,5-lactone + H2O → 6-Phospho-D-gluconate + H+ | cytosol | 3.1.1.31 | k141_373171_flag_1_multi_2_0000_len_13349_12 | -
Phosphogluconate dehydrogenase | 6-Phospho-D-gluconate + NADP+ → CO2 + NADPH + D-Ribulose 5-phosphate | cytosol | 1.1.1.351, 1.1.1.44 | k141_320433_flag_1_multi_3_0000_len_1862_2 | -
Ribulose 5-phosphate 3-epimerase | D-Ribulose 5-phosphate ⇌ D-Xylulose 5-phosphate | cytosol | 5.1.3.1 | k141_721634_flag_1_multi_2_0000_len_2174_2 | -
Ribose-5-phosphate isomerase | Alpha-D-Ribose 5-phosphate ⇌ D-Ribulose 5-phosphate | cytosol | 5.3.1.6 | k141_332419_flag_1_multi_3_0000_len_4750_4 | -

Genes: k141_560404_flag_1_multi_2_0000_len_3421_2, k141_320433_flag_1_multi_3_0000_len_1862_2, k141_373171_flag_1_multi_2_0000_len_13349_12, k141_721634_flag_1_multi_2_0000_len_2174_2, k141_332419_flag_1_multi_3_0000_len_4750_4